Organism: Escherichia coli str. K-12 substr. DH10B
Category: Metabolite Pathway / Metabolic
Propagated by homology from SMP0002117

## Description
Escherichia coli can utilize D-xylose as the sole source of carbon and energy for the cell. A low-affinity proton motive force or a high-affinity ATP-driven (ABC) transport system brings unphosphorylated D-xylose into the cell. Following entry, D-xylose is converted to D-xylulose by an isomerase and then converted to the pentose phosphate pathway intermediate, D-xylulose 5-phosphate via a kinase. D-xylulose 5-phosphate can then enter pathways of metabolism to meet the cells needs.

## References
PMID 6327696, PMID 6320721, PMID 6325179, PMID 8041620, PMID 9278503, PMID 2820984, PMID 3543693, PMID 8265357

Pathway: Xylose Degradation I (SMP0348806, PW354582)